One subsystem of Gordonibacter_pamelaeae_7_10_1_bT_DSM_19378 (opencobra/cobratoolbox), a genome-scale metabolic model of Gordonibacter pamelaeae: 11 reactions and 11 genes.

reaction | equation | compartment | EC | gene rule | PMID
carbamoyl-phosphate synthase (glutamine-hydrolysing) | H2O + 2 ATP + L-glutamine + Bicarbonate => 2 H+ + L-glutamate(1-) + phosphate + 2 ADP + Carbamoyl phosphate | cytosol | 6.3.5.5 | 657308.3.peg.2748 and 657308.3.peg.2749 | -
aspartate carbamoyltransferase | Carbamoyl phosphate + L-aspartate(1-) => H+ + phosphate + N-Carbamoyl-L-aspartate | cytosol | 2.1.3.2 | 657308.3.peg.2732 | -
dihydroorotase | H2O + (S)-dihydroorotate <=> H+ + N-Carbamoyl-L-aspartate | cytosol | 3.5.2.3 | 657308.3.peg.2734 | -
CTP synthase (glutamine) | H2O + ATP + L-glutamine + UTP => 2 H+ + L-glutamate(1-) + phosphate + ADP + CTP | cytosol | 6.3.4.2 | 657308.3.peg.1777 | -
dihydoorotic acid dehydrogenase (quinone8) | Ubiquinone-8 + (S)-dihydroorotate => Ubiquinol-8 + Orotate | cytosol | - | 657308.3.peg.2759 | -
Orotidine-5'-phosphate pyrophosphate phosphoribosyltransferase | 5-Phospho-alpha-D-ribose 1-diphosphate + Orotate => Diphosphate + Orotidine 5'-phosphate | cytosol | - | 657308.3.peg.1404 | -
orotidine-5'-phosphate decarboxylase | H+ + Orotidine 5'-phosphate => CO2 + UMP | cytosol | 4.1.1.23 | 657308.3.peg.2760 | -
dihydroorotic acid (menaquinone-8) | Menaquinone 8 + (S)-dihydroorotate => Menaquinol 8 + Orotate | cytosol | - | 657308.3.peg.2759 | -
Fumarate dependent DHORD | Fumarate + (S)-dihydroorotate => Orotate + Succinate | cytosol | 1.3.98.1 | - | -
(S)-Dihydroorotateoxygen oxidoreductase | O2 + (S)-dihydroorotate => Orotate + Hydrogen peroxide | cytosol | 1.3.99.11 | 657308.3.peg.2759 | -
yUMP synthetase | uracil + alpha-D-Ribose 5-phosphate <=> H2O + Pseudouridine 5-phosphate | cytosol | - | (657308.3.peg.1751 and 657308.3.peg.32) or 657308.3.peg.2683 | -

Subsystem: Pyrimidine synthesis